# Sulfur cycle - Brucella canis ATCC 23365
KEGG pathway bcs01320
Organism: Brucella canis ATCC 23365 (Prokaryotes > Bacteria > Alphaproteobacteria > Brucella)
Genes are placed on KEGG's reference pathway by orthology. The organism may not use every step.
Class: Pathway map

Sulfur is one of the six most common chemical elements CHNOPS that constitute living organisms. This map shows a biogeochemical cycle of sulfur compounds and how different microorganisms are responsible for chemical transformations under different environments including atmospheric, hydrospheric and lithospheric environments. Details of chemical reactions and responsible enzymes are shown in map00920 for Sulfur metabolism. Here chemical transformations are represented by KEGG modules, including sulfur reduction from elemental sulfur to hydrogen sulfide by sulfur-reducing bacteria and archaea, sulfide oxidation from hydrogen sulfide to elemental sulfur by sulfur-oxidizing phototrophs, sulfur oxidataion from thiosulfate to sulfate by sulfur-oxidizing chemotrophs, dissimilatory sulfate reduction by sulfate-reducing bacteria and archaea, and assimilatory sulfate reduction by both prokaryotes and eukaryotes excluding animals.

## Assimilatory sulfate reduction, sulfate => H2S (module M00176, complete in this genome)
1. Sulfate => Adenylyl sulfate. ATP + Sulfate <=> Diphosphate + Adenylyl sulfate (R00529, EC 2.7.7.4). Catalysed by bifunctional enzyme CysN/CysC: cysN (BCAN_A0198); sulfate adenylyltransferase subunit 2: cysD (BCAN_A0197).
2. Adenylyl sulfate => 3'-Phosphoadenylyl sulfate. ATP + Adenylyl sulfate <=> ADP + 3'-Phosphoadenylyl sulfate (R00509, EC 2.7.1.25). Catalysed by bifunctional enzyme CysN/CysC: cysN.
3. 3'-Phosphoadenylyl sulfate => Sulfite. Thioredoxin + 3'-Phosphoadenylyl sulfate <=> Thioredoxin disulfide + Sulfite + Adenosine 3',5'-bisphosphate (R02021, EC 1.8.4.8). Catalysed by phosphoadenosine phosphosulfate reductase: cysH (BCAN_A0187).
4. Sulfite => Hydrogen sulfide. Hydrogen sulfide + 3 NADP+ + 3 H2O <=> Sulfite + 3 NADPH + 3 H+ (R00858, EC 1.8.1.2). Catalysed by sulfite reductase (NADPH) flavoprotein alpha-component: BCAN_B0235; sulfite reductase (NADPH) hemoprotein beta-component: BCAN_A0186.

## Further reactions
  Thiosulfate => Tetrathionate. 2 Thiosulfate + 2 Ferricytochrome c <=> Tetrathionate + 2 Ferrocytochrome c (R00029, EC 1.8.2.2). Catalysed by thiosulfate dehydrogenase: BCAN_B0356.
  Hydrogen sulfide => L-Cysteine. O-Acetyl-L-serine + Hydrogen sulfide <=> L-Cysteine + Acetate (R00897, EC 2.5.1.47). Catalysed by cysteine synthase: BCAN_A1068, cysK (BCAN_A2012).

## Modules complete in this genome
  Cysteine biosynthesis, serine => cysteine (M00021)
  Assimilatory sulfate reduction, sulfate => H2S (M00176)
